Inositol phosphate metabolism in Saccharomyces cerevisiae S288C (part 2 of 2)
Subsystem of Model Exported from COBRA Toolbox (hongzhonglu/yeast_GEM_multi_omics_analysis), a genome-scale metabolic model of Saccharomyces cerevisiae S288C. It holds 156 reactions and 16 genes.

- 1-phosphatidyl-1D-myo-inositol 4,5-bisphosphate (1-18:1, 2-16:1) + H2O => 2 H+ + 1-phosphatidyl-1D-myo-inositol 4-phosphate (1-18:1, 2-16:1) + phosphate in the cytoplasm. PI 4,5-P2 phosphatase (1-18:1, 2-16:1), cell envelope, encoded by INP51 or INP52 or INP53. model.S(600,1869) curated (PR #222)
- 1-phosphatidyl-1D-myo-inositol 4-phosphate (1-18:1, 2-16:1) + H2O => 2 H+ + 1-phosphatidyl-1D-myo-inositol (1-18:1, 2-16:1) + phosphate in the cytoplasm. PI 4-P phosphatase (1-18:1, 2-16:1), cell envelope, encoded by INP52 or INP53. model.S(600,1821) curated (PR #222)
- H2O + 1-phosphatidyl-1D-myo-inositol 3,5-bisphosphate (1-16:0, 2-18:1) => 2 H+ + phosphate + 1-phosphatidyl-1D-myo-inositol 3-phosphate (1-16:0, 2-18:1) in the cytoplasm. PI 3,5-P2 phosphatase (1-16:0, 2-18:1), cell envelope, encoded by INP52 or INP53. model.S(600,1854) curated (PR #222)
- H2O + 1-phosphatidyl-1D-myo-inositol 3-phosphate (1-16:0, 2-18:1) => 2 H+ + 1-phosphatidyl-1D-myo-inositol (1-16:0, 2-18:1) + phosphate in the cytoplasm. PI 3-P phosphatase (1-16:0, 2-18:1), cell envelope, encoded by INP52 or INP53. model.S(600,1790) curated (PR #222)
- H+ + ATP + 1-phosphatidyl-1D-myo-inositol (1-16:0, 2-18:1) => ADP + 1-phosphatidyl-1D-myo-inositol 4-phosphate (1-16:0, 2-18:1) in the cytoplasm. phosphatidylinositol 4-kinase (1-16:0, 2-18:1), cell envelope, encoded by LSB6 or STT4. model.S(600,1508) curated (PR #222)
- H+ + ATP + 1-phosphatidyl-1D-myo-inositol 4-phosphate (1-16:0, 2-18:1) => ADP + 1-phosphatidyl-1D-myo-inositol 4,5-bisphosphate (1-16:0, 2-18:1) in the cytoplasm. PI 4-P 5-kinase (1-16:0, 2-18:1), cell envelope, encoded by MSS4. model.S(600,1556) curated (PR #222)
- 1-phosphatidyl-1D-myo-inositol 4,5-bisphosphate (1-16:0, 2-18:1) + H2O => 2 H+ + 1-phosphatidyl-1D-myo-inositol 4-phosphate (1-16:0, 2-18:1) + phosphate in the cytoplasm. PI 4,5-P2 phosphatase (1-16:0, 2-18:1), cell envelope, encoded by INP51 or INP52 or INP53. model.S(600,1870) curated (PR #222)
- 1-phosphatidyl-1D-myo-inositol 4-phosphate (1-16:0, 2-18:1) + H2O => 2 H+ + 1-phosphatidyl-1D-myo-inositol (1-16:0, 2-18:1) + phosphate in the cytoplasm. PI 4-P phosphatase (1-16:0, 2-18:1), cell envelope, encoded by INP52 or INP53. model.S(600,1822) curated (PR #222)
- H2O + 1-phosphatidyl-1D-myo-inositol 3,5-bisphosphate (1-16:1, 2-18:1) => 2 H+ + phosphate + 1-phosphatidyl-1D-myo-inositol 3-phosphate (1-16:1, 2-18:1) in the cytoplasm. PI 3,5-P2 phosphatase (1-16:1, 2-18:1), cell envelope, encoded by INP52 or INP53. model.S(600,1855) curated (PR #222)
- H2O + 1-phosphatidyl-1D-myo-inositol 3-phosphate (1-16:1, 2-18:1) => 2 H+ + 1-phosphatidyl-1D-myo-inositol (1-16:1, 2-18:1) + phosphate in the cytoplasm. PI 3-P phosphatase (1-16:1, 2-18:1), cell envelope, encoded by INP52 or INP53. model.S(600,1791) curated (PR #222)
- H+ + ATP + 1-phosphatidyl-1D-myo-inositol (1-16:1, 2-18:1) => ADP + 1-phosphatidyl-1D-myo-inositol 4-phosphate (1-16:1, 2-18:1) in the cytoplasm. phosphatidylinositol 4-kinase (1-16:1, 2-18:1), cell envelope, encoded by LSB6 or STT4. model.S(600,1509) curated (PR #222)
- H+ + ATP + 1-phosphatidyl-1D-myo-inositol 4-phosphate (1-16:1, 2-18:1) => ADP + 1-phosphatidyl-1D-myo-inositol 4,5-bisphosphate (1-16:1, 2-18:1) in the cytoplasm. PI 4-P 5-kinase (1-16:1, 2-18:1), cell envelope, encoded by MSS4. model.S(600,1557) curated (PR #222)
- 1-phosphatidyl-1D-myo-inositol 4,5-bisphosphate (1-16:1, 2-18:1) + H2O => 2 H+ + 1-phosphatidyl-1D-myo-inositol 4-phosphate (1-16:1, 2-18:1) + phosphate in the cytoplasm. PI 4,5-P2 phosphatase (1-16:1, 2-18:1), cell envelope, encoded by INP51 or INP52 or INP53. model.S(600,1871) curated (PR #222)
- 1-phosphatidyl-1D-myo-inositol 4-phosphate (1-16:1, 2-18:1) + H2O => 2 H+ + 1-phosphatidyl-1D-myo-inositol (1-16:1, 2-18:1) + phosphate in the cytoplasm. PI 4-P phosphatase (1-16:1, 2-18:1), cell envelope, encoded by INP52 or INP53. model.S(600,1823) curated (PR #222)
- H2O + 1-phosphatidyl-1D-myo-inositol 3,5-bisphosphate (1-18:0, 2-18:1) => 2 H+ + phosphate + 1-phosphatidyl-1D-myo-inositol 3-phosphate (1-18:0, 2-18:1) in the cytoplasm. PI 3,5-P2 phosphatase (1-18:0, 2-18:1), cell envelope, encoded by INP52 or INP53. model.S(600,1856) curated (PR #222)
- H2O + 1-phosphatidyl-1D-myo-inositol 3-phosphate (1-18:0, 2-18:1) => 2 H+ + 1-phosphatidyl-1D-myo-inositol (1-18:0, 2-18:1) + phosphate in the cytoplasm. PI 3-P phosphatase (1-18:0, 2-18:1), cell envelope, encoded by INP52 or INP53. model.S(600,1792) curated (PR #222)
- H+ + ATP + 1-phosphatidyl-1D-myo-inositol (1-18:0, 2-18:1) => ADP + 1-phosphatidyl-1D-myo-inositol 4-phosphate (1-18:0, 2-18:1) in the cytoplasm. phosphatidylinositol 4-kinase (1-18:0, 2-18:1), cell envelope, encoded by LSB6 or STT4. model.S(600,1510) curated (PR #222)
- H+ + ATP + 1-phosphatidyl-1D-myo-inositol 4-phosphate (1-18:0, 2-18:1) => ADP + 1-phosphatidyl-1D-myo-inositol 4,5-bisphosphate (1-18:0, 2-18:1) in the cytoplasm. PI 4-P 5-kinase (1-18:0, 2-18:1), cell envelope, encoded by MSS4. model.S(600,1558) curated (PR #222)
- 1-phosphatidyl-1D-myo-inositol 4,5-bisphosphate (1-18:0, 2-18:1) + H2O => 2 H+ + 1-phosphatidyl-1D-myo-inositol 4-phosphate (1-18:0, 2-18:1) + phosphate in the cytoplasm. PI 4,5-P2 phosphatase (1-18:0, 2-18:1), cell envelope, encoded by INP51 or INP52 or INP53. model.S(600,1872) curated (PR #222)
- 1-phosphatidyl-1D-myo-inositol 4-phosphate (1-18:0, 2-18:1) + H2O => 2 H+ + 1-phosphatidyl-1D-myo-inositol (1-18:0, 2-18:1) + phosphate in the cytoplasm. PI 4-P phosphatase (1-18:0, 2-18:1), cell envelope, encoded by INP52 or INP53. model.S(600,1824) curated (PR #222)
- H2O + 1-phosphatidyl-1D-myo-inositol 3,5-bisphosphate (1-18:1, 2-18:1) => 2 H+ + phosphate + 1-phosphatidyl-1D-myo-inositol 3-phosphate (1-18:1, 2-18:1) in the cytoplasm. PI 3,5-P2 phosphatase (1-18:1, 2-18:1), cell envelope, encoded by INP52 or INP53. model.S(600,1857) curated (PR #222)
- H2O + 1-phosphatidyl-1D-myo-inositol 3-phosphate (1-18:1, 2-18:1) => 2 H+ + 1-phosphatidyl-1D-myo-inositol (1-18:1, 2-18:1) + phosphate in the cytoplasm. PI 3-P phosphatase (1-18:1, 2-18:1), cell envelope, encoded by INP52 or INP53. model.S(600,1793) curated (PR #222)
- H+ + ATP + 1-phosphatidyl-1D-myo-inositol (1-18:1, 2-18:1) => ADP + 1-phosphatidyl-1D-myo-inositol 4-phosphate (1-18:1, 2-18:1) in the cytoplasm. phosphatidylinositol 4-kinase (1-18:1, 2-18:1), cell envelope, encoded by LSB6 or STT4. model.S(600,1511) curated (PR #222)
- H+ + ATP + 1-phosphatidyl-1D-myo-inositol 4-phosphate (1-18:1, 2-18:1) => ADP + 1-phosphatidyl-1D-myo-inositol 4,5-bisphosphate (1-18:1, 2-18:1) in the cytoplasm. PI 4-P 5-kinase (1-18:1, 2-18:1), cell envelope, encoded by MSS4. model.S(600,1559) curated (PR #222)
- 1-phosphatidyl-1D-myo-inositol 4,5-bisphosphate (1-18:1, 2-18:1) + H2O => 2 H+ + 1-phosphatidyl-1D-myo-inositol 4-phosphate (1-18:1, 2-18:1) + phosphate in the cytoplasm. PI 4,5-P2 phosphatase (1-18:1, 2-18:1), cell envelope, encoded by INP51 or INP52 or INP53. model.S(600,1873) curated (PR #222)
- 1-phosphatidyl-1D-myo-inositol 4-phosphate (1-18:1, 2-18:1) + H2O => 2 H+ + 1-phosphatidyl-1D-myo-inositol (1-18:1, 2-18:1) + phosphate in the cytoplasm. PI 4-P phosphatase (1-18:1, 2-18:1), cell envelope, encoded by INP52 or INP53. model.S(600,1825) curated (PR #222)
- H2O + 1-phosphatidyl-1D-myo-inositol 3,5-bisphosphate (1-16:0, 2-16:1) => 2 H+ + phosphate + 1-phosphatidyl-1D-myo-inositol 3-phosphate (1-16:0, 2-16:1) in the cytoplasm. PI 3,5-P2 phosphatase (1-16:0, 2-16:1), cytoplasm, encoded by INP52 or INP53. model.S(601,1858) curated (PR #222)
- H2O + 1-phosphatidyl-1D-myo-inositol 3-phosphate (1-16:0, 2-16:1) => 2 H+ + phosphate + 1-phosphatidyl-1D-myo-inositol (1-16:0, 2-16:1) in the cytoplasm. PI 3-P phosphatase (1-16:0, 2-16:1), cytoplasm, encoded by YMR1 or INP52 or INP53. model.S(601,1794) curated (PR #222)
- H2O + 1-phosphatidyl-1D-myo-inositol 3,5-bisphosphate (1-16:1, 2-16:1) => 2 H+ + phosphate + 1-phosphatidyl-1D-myo-inositol 3-phosphate (1-16:1, 2-16:1) in the cytoplasm. PI 3,5-P2 phosphatase (1-16:1, 2-16:1), cytoplasm, encoded by INP52 or INP53. model.S(601,1859) curated (PR #222)
- H2O + 1-phosphatidyl-1D-myo-inositol 3-phosphate (1-16:1, 2-16:1) => 2 H+ + phosphate + 1-phosphatidyl-1D-myo-inositol (1-16:1, 2-16:1) in the cytoplasm. PI 3-P phosphatase (1-16:1, 2-16:1), cytoplasm, encoded by YMR1 or INP52 or INP53. model.S(601,1795) curated (PR #222)
- H2O + 1-phosphatidyl-1D-myo-inositol 3,5-bisphosphate (1-18:0, 2-16:1) => 2 H+ + phosphate + 1-phosphatidyl-1D-myo-inositol 3-phosphate (1-18:0, 2-16:1) in the cytoplasm. PI 3,5-P2 phosphatase (1-18:0, 2-16:1), cytoplasm, encoded by INP52 or INP53. model.S(601,1860) curated (PR #222)
- H2O + 1-phosphatidyl-1D-myo-inositol 3-phosphate (1-18:0, 2-16:1) => 2 H+ + phosphate + 1-phosphatidyl-1D-myo-inositol (1-18:0, 2-16:1) in the cytoplasm. PI 3-P phosphatase (1-18:0, 2-16:1), cytoplasm, encoded by YMR1 or INP52 or INP53. model.S(601,1796) curated (PR #222)
- H2O + 1-phosphatidyl-1D-myo-inositol 3,5-bisphosphate (1-18:1, 2-16:1) => 2 H+ + phosphate + 1-phosphatidyl-1D-myo-inositol 3-phosphate (1-18:1, 2-16:1) in the cytoplasm. PI 3,5-P2 phosphatase (1-18:1, 2-16:1), cytoplasm, encoded by INP52 or INP53. model.S(601,1861) curated (PR #222)
- H2O + 1-phosphatidyl-1D-myo-inositol 3-phosphate (1-18:1, 2-16:1) => 2 H+ + phosphate + 1-phosphatidyl-1D-myo-inositol (1-18:1, 2-16:1) in the cytoplasm. PI 3-P phosphatase (1-18:1, 2-16:1), cytoplasm, encoded by YMR1 or INP52 or INP53. model.S(601,1797) curated (PR #222)
- H2O + 1-phosphatidyl-1D-myo-inositol 3,5-bisphosphate (1-16:0, 2-18:1) => 2 H+ + phosphate + 1-phosphatidyl-1D-myo-inositol 3-phosphate (1-16:0, 2-18:1) in the cytoplasm. PI 3,5-P2 phosphatase (1-16:0, 2-18:1), cytoplasm, encoded by INP52 or INP53. model.S(601,1862) curated (PR #222)
- H2O + 1-phosphatidyl-1D-myo-inositol 3-phosphate (1-16:0, 2-18:1) => 2 H+ + phosphate + 1-phosphatidyl-1D-myo-inositol (1-16:0, 2-18:1) in the cytoplasm. PI 3-P phosphatase (1-16:0, 2-18:1), cytoplasm, encoded by YMR1 or INP52 or INP53. model.S(601,1798) curated (PR #222)
- H2O + 1-phosphatidyl-1D-myo-inositol 3,5-bisphosphate (1-16:1, 2-18:1) => 2 H+ + phosphate + 1-phosphatidyl-1D-myo-inositol 3-phosphate (1-16:1, 2-18:1) in the cytoplasm. PI 3,5-P2 phosphatase (1-16:1, 2-18:1), cytoplasm, encoded by INP52 or INP53. model.S(601,1863) curated (PR #222)
- H2O + 1-phosphatidyl-1D-myo-inositol 3-phosphate (1-16:1, 2-18:1) => 2 H+ + phosphate + 1-phosphatidyl-1D-myo-inositol (1-16:1, 2-18:1) in the cytoplasm. PI 3-P phosphatase (1-16:1, 2-18:1), cytoplasm, encoded by YMR1 or INP52 or INP53. model.S(601,1799) curated (PR #222)
- H2O + 1-phosphatidyl-1D-myo-inositol 3,5-bisphosphate (1-18:0, 2-18:1) => 2 H+ + phosphate + 1-phosphatidyl-1D-myo-inositol 3-phosphate (1-18:0, 2-18:1) in the cytoplasm. PI 3,5-P2 phosphatase (1-18:0, 2-18:1), cytoplasm, encoded by INP52 or INP53. model.S(601,1864) curated (PR #222)
- H2O + 1-phosphatidyl-1D-myo-inositol 3-phosphate (1-18:0, 2-18:1) => 2 H+ + phosphate + 1-phosphatidyl-1D-myo-inositol (1-18:0, 2-18:1) in the cytoplasm. PI 3-P phosphatase (1-18:0, 2-18:1), cytoplasm, encoded by YMR1 or INP52 or INP53. model.S(601,1800) curated (PR #222)
- H2O + 1-phosphatidyl-1D-myo-inositol 3,5-bisphosphate (1-18:1, 2-18:1) => 2 H+ + phosphate + 1-phosphatidyl-1D-myo-inositol 3-phosphate (1-18:1, 2-18:1) in the cytoplasm. PI 3,5-P2 phosphatase (1-18:1, 2-18:1), cytoplasm, encoded by INP52 or INP53. model.S(601,1865) curated (PR #222)
- H2O + 1-phosphatidyl-1D-myo-inositol 3-phosphate (1-18:1, 2-18:1) => 2 H+ + phosphate + 1-phosphatidyl-1D-myo-inositol (1-18:1, 2-18:1) in the cytoplasm. PI 3-P phosphatase (1-18:1, 2-18:1), cytoplasm, encoded by YMR1 or INP52 or INP53. model.S(601,1801) curated (PR #222)
- H2O + 1-phosphatidyl-1D-myo-inositol 4,5-bisphosphate (1-16:0, 2-16:1) => 2 H+ + phosphate + 1-phosphatidyl-1D-myo-inositol 4-phosphate (1-16:0, 2-16:1) in the cytoplasm. PI 4,5-P2 phosphatase (1-16:0, 2-16:1), cytoplasm, encoded by INP51 or INP52 or INP53. model.S(601,1874) curated (PR #222)
- H2O + 1-phosphatidyl-1D-myo-inositol 4-phosphate (1-16:0, 2-16:1) => 2 H+ + phosphate + 1-phosphatidyl-1D-myo-inositol (1-16:0, 2-16:1) in the cytoplasm. PI 4-P phosphatase (1-16:0, 2-16:1), cytoplasm, encoded by INP52 or INP53. model.S(601,1826) curated (PR #222)
- H2O + 1-phosphatidyl-1D-myo-inositol 4,5-bisphosphate (1-16:1, 2-16:1) => 2 H+ + phosphate + 1-phosphatidyl-1D-myo-inositol 4-phosphate (1-16:1, 2-16:1) in the cytoplasm. PI 4,5-P2 phosphatase (1-16:1, 2-16:1), cytoplasm, encoded by INP51 or INP52 or INP53. model.S(601,1875) curated (PR #222)
- H2O + 1-phosphatidyl-1D-myo-inositol 4-phosphate (1-16:1, 2-16:1) => 2 H+ + phosphate + 1-phosphatidyl-1D-myo-inositol (1-16:1, 2-16:1) in the cytoplasm. PI 4-P phosphatase (1-16:1, 2-16:1), cytoplasm, encoded by INP52 or INP53. model.S(601,1827) curated (PR #222)
- H2O + 1-phosphatidyl-1D-myo-inositol 4,5-bisphosphate (1-18:0, 2-16:1) => 2 H+ + phosphate + 1-phosphatidyl-1D-myo-inositol 4-phosphate (1-18:0, 2-16:1) in the cytoplasm. PI 4,5-P2 phosphatase (1-18:0, 2-16:1), cytoplasm, encoded by INP51 or INP52 or INP53. model.S(601,1876) curated (PR #222)
- H2O + 1-phosphatidyl-1D-myo-inositol 4-phosphate (1-18:0, 2-16:1) => 2 H+ + phosphate + 1-phosphatidyl-1D-myo-inositol (1-18:0, 2-16:1) in the cytoplasm. PI 4-P phosphatase (1-18:0, 2-16:1), cytoplasm, encoded by INP52 or INP53. model.S(601,1828) curated (PR #222)
- H2O + 1-phosphatidyl-1D-myo-inositol 4,5-bisphosphate (1-18:1, 2-16:1) => 2 H+ + phosphate + 1-phosphatidyl-1D-myo-inositol 4-phosphate (1-18:1, 2-16:1) in the cytoplasm. PI 4,5-P2 phosphatase (1-18:1, 2-16:1), cytoplasm, encoded by INP51 or INP52 or INP53. model.S(601,1877) curated (PR #222)
- H2O + 1-phosphatidyl-1D-myo-inositol 4-phosphate (1-18:1, 2-16:1) => 2 H+ + phosphate + 1-phosphatidyl-1D-myo-inositol (1-18:1, 2-16:1) in the cytoplasm. PI 4-P phosphatase (1-18:1, 2-16:1), cytoplasm, encoded by INP52 or INP53. model.S(601,1829) curated (PR #222)
- H2O + 1-phosphatidyl-1D-myo-inositol 4,5-bisphosphate (1-16:0, 2-18:1) => 2 H+ + phosphate + 1-phosphatidyl-1D-myo-inositol 4-phosphate (1-16:0, 2-18:1) in the cytoplasm. PI 4,5-P2 phosphatase (1-16:0, 2-18:1), cytoplasm, encoded by INP51 or INP52 or INP53. model.S(601,1878) curated (PR #222)
- H2O + 1-phosphatidyl-1D-myo-inositol 4-phosphate (1-16:0, 2-18:1) => 2 H+ + phosphate + 1-phosphatidyl-1D-myo-inositol (1-16:0, 2-18:1) in the cytoplasm. PI 4-P phosphatase (1-16:0, 2-18:1), cytoplasm, encoded by INP52 or INP53. model.S(601,1830) curated (PR #222)
- H2O + 1-phosphatidyl-1D-myo-inositol 4,5-bisphosphate (1-16:1, 2-18:1) => 2 H+ + phosphate + 1-phosphatidyl-1D-myo-inositol 4-phosphate (1-16:1, 2-18:1) in the cytoplasm. PI 4,5-P2 phosphatase (1-16:1, 2-18:1), cytoplasm, encoded by INP51 or INP52 or INP53. model.S(601,1879) curated (PR #222)
- H2O + 1-phosphatidyl-1D-myo-inositol 4-phosphate (1-16:1, 2-18:1) => 2 H+ + phosphate + 1-phosphatidyl-1D-myo-inositol (1-16:1, 2-18:1) in the cytoplasm. PI 4-P phosphatase (1-16:1, 2-18:1), cytoplasm, encoded by INP52 or INP53. model.S(601,1831) curated (PR #222)
- H2O + 1-phosphatidyl-1D-myo-inositol 4,5-bisphosphate (1-18:0, 2-18:1) => 2 H+ + phosphate + 1-phosphatidyl-1D-myo-inositol 4-phosphate (1-18:0, 2-18:1) in the cytoplasm. PI 4,5-P2 phosphatase (1-18:0, 2-18:1), cytoplasm, encoded by INP51 or INP52 or INP53. model.S(601,1880) curated (PR #222)
- H2O + 1-phosphatidyl-1D-myo-inositol 4-phosphate (1-18:0, 2-18:1) => 2 H+ + phosphate + 1-phosphatidyl-1D-myo-inositol (1-18:0, 2-18:1) in the cytoplasm. PI 4-P phosphatase (1-18:0, 2-18:1), cytoplasm, encoded by INP52 or INP53. model.S(601,1832) curated (PR #222)
- H2O + 1-phosphatidyl-1D-myo-inositol 4,5-bisphosphate (1-18:1, 2-18:1) => 2 H+ + phosphate + 1-phosphatidyl-1D-myo-inositol 4-phosphate (1-18:1, 2-18:1) in the cytoplasm. PI 4,5-P2 phosphatase (1-18:1, 2-18:1), cytoplasm, encoded by INP51 or INP52 or INP53. model.S(601,1881) curated (PR #222)
- H2O + 1-phosphatidyl-1D-myo-inositol 4-phosphate (1-18:1, 2-18:1) => 2 H+ + phosphate + 1-phosphatidyl-1D-myo-inositol (1-18:1, 2-18:1) in the cytoplasm. PI 4-P phosphatase (1-18:1, 2-18:1), cytoplasm, encoded by INP52 or INP53. model.S(601,1833) curated (PR #222)
- H2O + 1-phosphatidyl-1D-myo-inositol 4,5-bisphosphate (1-16:0, 2-16:1) => 2 H+ + phosphate + 1-phosphatidyl-1D-myo-inositol 4-phosphate (1-16:0, 2-16:1) in the cytoplasm. PI 4,5-P2 phosphatase (1-16:0, 2-16:1), ER membrane, encoded by INP54. model.S(1281,1882) curated (PR #222)
- H2O + 1-phosphatidyl-1D-myo-inositol 4-phosphate (1-16:0, 2-16:1) => 2 H+ + phosphate + 1-phosphatidyl-1D-myo-inositol (1-16:0, 2-16:1) in the cytoplasm. PI 4-P phosphatase (1-16:0, 2-16:1), ER membrane, encoded by SAC1. model.S(1281,1834) curated (PR #222)
- H2O + 1-phosphatidyl-1D-myo-inositol 4,5-bisphosphate (1-16:1, 2-16:1) => 2 H+ + phosphate + 1-phosphatidyl-1D-myo-inositol 4-phosphate (1-16:1, 2-16:1) in the cytoplasm. PI 4,5-P2 phosphatase (1-16:1, 2-16:1), ER membrane, encoded by INP54. model.S(1281,1883) curated (PR #222)
- H2O + 1-phosphatidyl-1D-myo-inositol 4-phosphate (1-16:1, 2-16:1) => 2 H+ + phosphate + 1-phosphatidyl-1D-myo-inositol (1-16:1, 2-16:1) in the cytoplasm. PI 4-P phosphatase (1-16:1, 2-16:1), ER membrane, encoded by SAC1. model.S(1281,1835) curated (PR #222)
- H2O + 1-phosphatidyl-1D-myo-inositol 4,5-bisphosphate (1-18:0, 2-16:1) => 2 H+ + phosphate + 1-phosphatidyl-1D-myo-inositol 4-phosphate (1-18:0, 2-16:1) in the cytoplasm. PI 4,5-P2 phosphatase (1-18:0, 2-16:1), ER membrane, encoded by INP54. model.S(1281,1884) curated (PR #222)
- H2O + 1-phosphatidyl-1D-myo-inositol 4-phosphate (1-18:0, 2-16:1) => 2 H+ + phosphate + 1-phosphatidyl-1D-myo-inositol (1-18:0, 2-16:1) in the cytoplasm. PI 4-P phosphatase (1-18:0, 2-16:1), ER membrane, encoded by SAC1. model.S(1281,1836) curated (PR #222)
- H2O + 1-phosphatidyl-1D-myo-inositol 4,5-bisphosphate (1-18:1, 2-16:1) => 2 H+ + phosphate + 1-phosphatidyl-1D-myo-inositol 4-phosphate (1-18:1, 2-16:1) in the cytoplasm. PI 4,5-P2 phosphatase (1-18:1, 2-16:1), ER membrane, encoded by INP54. model.S(1281,1885) curated (PR #222)
- H2O + 1-phosphatidyl-1D-myo-inositol 4-phosphate (1-18:1, 2-16:1) => 2 H+ + phosphate + 1-phosphatidyl-1D-myo-inositol (1-18:1, 2-16:1) in the cytoplasm. PI 4-P phosphatase (1-18:1, 2-16:1), ER membrane, encoded by SAC1. model.S(1281,1837) curated (PR #222)
- H2O + 1-phosphatidyl-1D-myo-inositol 4,5-bisphosphate (1-16:0, 2-18:1) => 2 H+ + phosphate + 1-phosphatidyl-1D-myo-inositol 4-phosphate (1-16:0, 2-18:1) in the cytoplasm. PI 4,5-P2 phosphatase (1-16:0, 2-18:1), ER membrane, encoded by INP54. model.S(1281,1886) curated (PR #222)
- H2O + 1-phosphatidyl-1D-myo-inositol 4-phosphate (1-16:0, 2-18:1) => 2 H+ + phosphate + 1-phosphatidyl-1D-myo-inositol (1-16:0, 2-18:1) in the cytoplasm. PI 4-P phosphatase (1-16:0, 2-18:1), ER membrane, encoded by SAC1. model.S(1281,1838) curated (PR #222)
- H2O + 1-phosphatidyl-1D-myo-inositol 4,5-bisphosphate (1-16:1, 2-18:1) => 2 H+ + phosphate + 1-phosphatidyl-1D-myo-inositol 4-phosphate (1-16:1, 2-18:1) in the cytoplasm. PI 4,5-P2 phosphatase (1-16:1, 2-18:1), ER membrane, encoded by INP54. model.S(1281,1887) curated (PR #222)
- H2O + 1-phosphatidyl-1D-myo-inositol 4-phosphate (1-16:1, 2-18:1) => 2 H+ + phosphate + 1-phosphatidyl-1D-myo-inositol (1-16:1, 2-18:1) in the cytoplasm. PI 4-P phosphatase (1-16:1, 2-18:1), ER membrane, encoded by SAC1. model.S(1281,1839) curated (PR #222)
- H2O + 1-phosphatidyl-1D-myo-inositol 4,5-bisphosphate (1-18:0, 2-18:1) => 2 H+ + phosphate + 1-phosphatidyl-1D-myo-inositol 4-phosphate (1-18:0, 2-18:1) in the cytoplasm. PI 4,5-P2 phosphatase (1-18:0, 2-18:1), ER membrane, encoded by INP54. model.S(1281,1888) curated (PR #222)
- H2O + 1-phosphatidyl-1D-myo-inositol 4-phosphate (1-18:0, 2-18:1) => 2 H+ + phosphate + 1-phosphatidyl-1D-myo-inositol (1-18:0, 2-18:1) in the cytoplasm. PI 4-P phosphatase (1-18:0, 2-18:1), ER membrane, encoded by SAC1. model.S(1281,1840) curated (PR #222)
- H2O + 1-phosphatidyl-1D-myo-inositol 4,5-bisphosphate (1-18:1, 2-18:1) => 2 H+ + phosphate + 1-phosphatidyl-1D-myo-inositol 4-phosphate (1-18:1, 2-18:1) in the cytoplasm. PI 4,5-P2 phosphatase (1-18:1, 2-18:1), ER membrane, encoded by INP54. model.S(1281,1889) curated (PR #222)
- H2O + 1-phosphatidyl-1D-myo-inositol 4-phosphate (1-18:1, 2-18:1) => 2 H+ + phosphate + 1-phosphatidyl-1D-myo-inositol (1-18:1, 2-18:1) in the cytoplasm. PI 4-P phosphatase (1-18:1, 2-18:1), ER membrane, encoded by SAC1. model.S(1281,1841) curated (PR #222)